LPL_RA5 (Devlin-Moyer/macaw): One carbon pool by folate
Organism: Lactiplantibacillus plantarum WCFS1
14 reactions and 7 genes.

1. 5-methyltetrahydrofolate:NADP+ oxidoreductase, EC 1.5.1.20
   NADP+ + 5-Methyltetrahydrofolate ⇌ NADPH + H+ + 5,10-Methylenetetrahydrofolate  (system)
   Genes: lp_1374

2. 5,10-methylenetetrahydrofolate:NADP+ oxidoreductase, EC 1.5.1.5
   NADP+ + 5,10-Methylenetetrahydrofolate ⇌ NADPH + 5,10-Methenyltetrahydrofolate  (system)
   Genes: lp_1599

3. 5,10-Methenyltetrahydrofolate 5-hydrolase (decyclizing), EC 3.5.4.9
   H2O + 5,10-Methenyltetrahydrofolate ⇌ H+ + 10-Formyltetrahydrofolate  (system)
   Genes: lp_1599

4. Formate:tetrahydrofolate ligase (ADP-forming), EC 6.3.4.3
   ATP + Formate + Tetrahydrofolate ⇌ ADP + Orthophosphate + 10-Formyltetrahydrofolate  (system)
   Genes: lp_1779

5. 10-Formyltetrahydrofolate:L-methionyl-tRNA N-formyltransferase, EC 2.1.2.9
   10-Formyltetrahydrofolate + L-Methionyl-tRNA ⇌ Tetrahydrofolate + N-Formylmethionyl-tRNA  (system)
   Genes: lp_1616

6. 5,6,7,8-tetrahydrofolate:NAD+ oxidoreductase, EC 1.5.1.3
   NAD+ + Tetrahydrofolate ⇌ NADH + H+ + Dihydrofolate  (system)
   Genes: lp_1869

7. 5,6,7,8-tetrahydrofolate:NADP+ oxidoreductase, EC 1.5.1.3
   NADP+ + Tetrahydrofolate ⇌ NADPH + H+ + Dihydrofolate  (system)
   Genes: lp_1869

8. dihydrofolate:NAD+ oxidoreductase, EC 1.5.1.3
   NAD+ + Dihydrofolate ⇌ NADH + H+ + Folate  (system)
   Genes: lp_1869

9. 5,6,7,8-tetrahydrofolate:NAD+ oxidoreductase, EC 1.5.1.3
   2 NAD+ + Tetrahydrofolate ⇌ 2 NADH + 2 H+ + Folate  (system)
   Genes: lp_1869

10. 5,6,7,8-tetrahydrofolate:NADP+ oxidoreductase, EC 1.5.1.3
   2 NADP+ + Tetrahydrofolate ⇌ 2 NADPH + 2 H+ + Folate  (system)
   Genes: lp_1869

11. dihydrofolate:NADP+ oxidoreductase, EC 1.5.1.3
   NADP+ + Dihydrofolate ⇌ NADPH + H+ + Folate  (system)
   Genes: lp_1869

12. rxn03005, EC 2.1.2.2
   H2O + 5,10-Methenyltetrahydrofolate + 5'-Phosphoribosylglycinamide ⇌ Tetrahydrofolate + 5'-Phosphoribosyl-N-formylglycinamide  (system)
   Genes: lp_2721

13. 5-Formyltetrahydrofolate cyclo-ligase (ADP-forming), EC 6.3.3.2
   ATP + H+ + Folinic acid ⇌ ADP + Orthophosphate + 5,10-Methenyltetrahydrofolate  (system)
   Genes: lp_1570

14. 5-methyltetrahydrofolate:NAD+ oxidoreductase, EC 1.5.1.20
   NAD+ + 5-Methyltetrahydrofolate ⇌ NADH + H+ + 5,10-Methylenetetrahydrofolate  (system)
   Genes: lp_1374